One subsystem of AGORA2 Escherichia coli p0305293 10, a genome-scale metabolic model of Escherichia coli p0305293 10, version 2.01: 3 reactions and 1 gene.

1. a-galactosidase (melibiose), EC 3.2.1.22
   H2O + Melibiose => D-Galactose + D-glucose  (cytosol)
   Genes: ECP030529310_RS01820

2. a-galactosidase (stachyose), EC 3.2.1.22
   H2O + Stachyose <=> D-Galactose + Raffinose  (cytosol)
   Genes: ECP030529310_RS01820

3. Raffinose galactohydrolase, EC 3.2.1.22
   H2O + Raffinose => D-Galactose + Sucrose  (cytosol)
   Genes: ECP030529310_RS01820

Subsystem: Plant polysaccharide degradation